One subsystem of Generated by homology with MetaCyc database (JunGeng/Microbiota-D3), a genome-scale metabolic model of Thomasclavelia ramosa DSM 1402: 6 reactions and 1 gene.

1. linalyl 6-O-alpha-L-arabinopyranosyl-beta-D-glucopyranoside glucosidase (Yabukita), EC 3.2.1.149
   linalyl 6-O-alpha-L-arabinopyranosyl- beta-D-glucopyranoside + H2O → (RS)-linalool + vicianose  (system)
   Genes: I6I62_RS14960

2. benzyl 6-O-beta-D-apiofuranosyl-beta-D-glucopyranoside glucosidase (Assam);benzyl 6-O-beta-L-apiofuranosyl-beta-D-glucopyranoside glucosidase (Yabukita), EC 3.2.1.149
   benzyl 6-O-beta-D-apiofuranosyl-beta-D-glucopyranoside + H2O → benzyl alcohol + beta-D-apiofuranosyl-(1->6)-D-glucose  (system)
   Genes: I6I62_RS14960

3. 2-phenylethyl 6-O-beta-D-xylopyranosyl-beta-D-glucopyranoside glucosidase (Yabukita), EC 3.2.1.149
   2-phenylethyl 6-O-beta-D-xylopyranosyl-beta-D-glucopyranoside + H2O → primeverose + 2-phenylethanol  (system)
   Genes: I6I62_RS14960

4. benzyl alcohol 6-O-beta-D-xylopyranosyl-beta-D-glucopyranoside glucosidase (Yabukita);benzyl alcohol 6-O-beta-D-xylopyranosyl-beta-D-glucopyranoside glucosidase (Assam), EC 3.2.1.149
   benzyl alcohol 6-O-beta-D-xylopyranosyl-beta-D-glucopyranoside + H2O → primeverose + benzyl alcohol  (system)
   Genes: I6I62_RS14960

5. linalyll 6-O-beta-D-xylopyranosyl-beta-D-glucopyranoside glucosidase (Shuixian);linalyl 6-O-beta-D-xylopyranosyl-beta-D-glucopyranoside glucosidase (Assam);linalyl 6-O-beta-D-xylopyranosyl-beta-D-glucopyranoside glucosidase (Yabukita), EC 3.2.1.149
   linalyl 6-O-beta-D-xylopyranosyl-beta-D-glucopyranoside + H2O → primeverose + (RS)-linalool  (system)
   Genes: I6I62_RS14960

6. geranyl 6-O-beta-D-xylopyranosyl-beta-D-glucopyranoside glucosidase (Yabukita);geranyl 6-O-beta-D-xylopyranosyl-beta-D-glucopyranoside glucosidase (Shuixian), EC 3.2.1.149
   geranyl 6-O-beta-D-xylopyranosyl-beta-D-glucopyranoside + H2O → primeverose + geraniol  (system)
   Genes: I6I62_RS14960

Subsystem: tea aroma glycosidic precursor bioactivation